Nitrogen metabolism in Saccharomyces cerevisiae S288C
Subsystem of Model Exported from COBRA Toolbox (hongzhonglu/yeast_GEM_multi_omics_analysis), a genome-scale metabolic model of Saccharomyces cerevisiae S288C. It holds 6 reactions and 2 genes.

- carbon dioxide + H2O <=> bicarbonate + H+ in the cytoplasm. bicarbonate formation, no gene assigned.
- carbon dioxide + H2O <=> bicarbonate + H+ in the cytoplasm. bicarbonate formation, no gene assigned.
- carbon dioxide + H2O <=> bicarbonate + H+ in the cytoplasm. bicarbonate formation, encoded by NCE103.
- carbon dioxide + H2O <=> bicarbonate + H+ in the cytoplasm. bicarbonate formation, no gene assigned.
- NADH + 2 oxygen + 2 nitric oxide => H+ + NAD + 2 nitrate in the cytoplasm. nitric oxide, NADH2:oxygen oxidoreductase, encoded by YHB1. added after new annotation (PR #142) | MetaNetX ID curated (PR #220) | KEGG ID curated (PR #220)
- NADPH + 2 oxygen + 2 nitric oxide => H+ + NADP(+) + 2 nitrate in the cytoplasm. nitric oxide, NADPH2:oxygen oxidoreductase, encoded by YHB1. added after new annotation (PR #142)